mannitol degradation II in an organism or community that the file does not name
Subsystem of Andres (Talon-Jost/SynCom), a genome-scale metabolic model of an organism or community that the file does not name. It holds 5 reactions and 3 genes.

1. D-mannose-6-phosphate aldose-ketose-isomerase, EC 5.3.1.8
   D-mannose-6-phosphate ⇌ D-fructose-6-phosphate  (cytosol)
   Genes: gnl_DSMZ_unitig_0_quiver_consensus_1151562_1150114 or gnl_DSMZ_unitig_0_quiver_consensus_4852841_4854304
   KEGG R00772; MetaNetX MNXR106679

2. mannitol:NAD+ 1-oxidoreductase, EC 1.1.1.255
   NAD + D-Mannitol ⇌ H+ + NADH + D-Mannose  (cytosol)
   Genes: gnl_DSMZ_unitig_0_quiver_consensus_1986996_1985965
   KEGG R07135; MetaNetX MNXR101676

3. D-mannose-6-phosphate aldose-ketose-isomerase, EC 5.3.1.8
   D-mannose-6-phosphate ⇌ 6-O-phosphonato-beta-D-fructofuranose  (cytosol)
   Genes: gnl_DSMZ_unitig_0_quiver_consensus_1151562_1150114 or gnl_DSMZ_unitig_0_quiver_consensus_4852841_4854304

4. mannitol:NAD+ 1-oxidoreductase, EC 1.1.1.255
   NAD + D-Mannitol ⇌ H+ + NADH + ALPHA-D-MANNOSE  (cytosol)
   Genes: gnl_DSMZ_unitig_0_quiver_consensus_1986996_1985965

5. mannitol:NAD+ 1-oxidoreductase, EC 1.1.1.255
   NAD + D-Mannitol ⇌ H+ + NADH + beta-D-Mannose  (cytosol)
   Genes: gnl_DSMZ_unitig_0_quiver_consensus_1986996_1985965

Genes: gnl_DSMZ_unitig_0_quiver_consensus_1151562_1150114, gnl_DSMZ_unitig_0_quiver_consensus_4852841_4854304, gnl_DSMZ_unitig_0_quiver_consensus_1986996_1985965